biomass (sysbiolux/ISB705MetabolicNetworkModeling): NAD metabolism
Organism: Homo sapiens
12 reactions and 21 genes.

1. NAD Kinase (NADK), EC 2.7.1.23
   NAD + ATP → Hydrogen Ion + NADP + ADP  (cytosol)
   Genes: NADK

2. Nicotinamide Ribotide (NMN) Synthetase (NMNS), EC 2.4.2.12
   Hydrogen Ion + Niacinamide + Phosphoribosyl pyrophosphate → Pyrophosphate + Nicotinamide ribotide  (cytosol)
   Genes: NAMPT

3. Nicotinamide-D-Ribonucleotide Amidohydrolase (r0527), EC 3.5.1.42
   H2O + Nicotinamide ribotide ⇌ Ammonia + Nicotinic acid mononucleotide  (cytosol)

4. Nicotinate D-Ribonucleotide:Pyrophosphate Phosphoribosyltransferase (r0391), EC 2.4.2.11
   Pyrophosphate + Nicotinic acid mononucleotide ⇌ Hydrogen Ion + Phosphoribosyl pyrophosphate + Nicotinic acid  (cytosol)
   Genes: NAPRT or QPRT

5. Nucleotide Phosphatase (NP1), EC 2.4.2.1
   Hydrogen Ion + Nicotinic acid + Ribose 1-phosphate → Phosphate + Nicotinate D-ribonucleoside  (cytosol)
   Genes: PNP

6. Nicotinate D-Ribonucleoside Kinase (NICRNS), EC 2.7.1.173
   ATP + Nicotinate D-ribonucleoside → Hydrogen Ion + ADP + Nicotinic acid mononucleotide  (cytosol)

7. NAD (P) Transhydrogenase (THD1m), EC 1.6.1.2, 1.6.1.5
   NADP [mitochondrion] + Hydrogen Ion [cytosol] + NADH [mitochondrion] → Hydrogen Ion [mitochondrion] + NADPH [mitochondrion] + NAD [mitochondrion]
   Genes: NNT or NNT

8. Deamino-NAD+ Nucleotidohydrolase (r0584), EC 3.6.1.9
   H2O + Nicotinic acid adenine dinucleotide ⇌ 2 Hydrogen Ion + AMP + Nicotinic acid mononucleotide  (cytosol)
   Genes: (ENPP3 and NUDT12) or (ENPP1 and NUDT12)

9. Nicotinate-Nucleotide Adenylyltransferase (NNATr), EC 2.7.7.1, 2.7.7.18
   Hydrogen Ion + ATP + Nicotinic acid mononucleotide → Pyrophosphate + Nicotinic acid adenine dinucleotide  (cytosol)
   Genes: NMNAT3 or NMNAT2 or NMNAT2 or NMNAT1

10. NAD Synthase (Glutamine-Hydrolysing) (NADS2), EC 6.3.5.1
   H2O + ATP + L-Glutamine + Nicotinic acid adenine dinucleotide → Hydrogen Ion + NAD + L-Glutamic acid + Pyrophosphate + AMP  (cytosol)
   Genes: NADSYN1

11. NAD Nucleosidase (NADN), EC 3.2.2.5, 3.2.2.6, 3.5.1.-
   NAD + H2O → Hydrogen Ion + Niacinamide + Adenosine diphosphate ribose  (cytosol)
   Genes: CD38

12. Acid Phosphatase (HMR_4270), EC 3.1.3.2
   H2O + NADP → NAD + Phosphate  (cytosol)
   Genes: ACP3 or ACP5 or ACP4 or ACP1 or PXYLP1 or ACP6 or ACP7

Genes: NAMPT, PNP, NNT, NAPRT, QPRT, ENPP3, NUDT12, ENPP1, NADK, NMNAT3, NMNAT2, NMNAT1, NADSYN1, CD38, ACP3, ACP5, ACP4, ACP1, PXYLP1, ACP6, ACP7